Cardiolipin Biosynthesis CL(i-16:0/i-16:0/18:0/22:0) (PW546088)

Organism: Mus musculus
Category: Metabolic
Propagated by homology from PW466643

Summary:
Cardiolipin (CL) is an important component of the inner mitochondrial membrane where it constitutes about 20% of the total lipid composition. It is essential for the optimal function of numerous enzymes that are involved in mitochondrial energy metabolism (Wikipedia). Cardiolipin biosynthesis occurs mainly in the mitochondria, but there also exists an alternative synthesis route for CDP-diacylglycerol that takes place in the endoplasmic reticulum. This second route may supplement this pathway. All membrane-localized enzymes are coloured dark green in the image. First, dihydroxyacetone phosphate (or glycerone phosphate) from glycolysis is used by the cytosolic enzyme glycerol-3-phosphate dehydrogenase [NAD(+)] to synthesize sn-glycerol 3-phosphate. Second, the mitochondrial outer membrane enzyme glycerol-3-phosphate acyltransferase esterifies an acyl-group to the sn-1 position of sn-glycerol 3-phosphate to form 1-acyl-sn-glycerol 3-phosphate (lysophosphatidic acid or LPA). Third, the enzyme 1-acyl-sn-glycerol-3-phosphate acyltransferase converts LPA into phosphatidic acid (PA or 1,2-diacyl-sn-glycerol 3-phosphate) by esterifying an acyl-group to the sn-2 position of the glycerol backbone. PA is then transferred to the inner mitochondrial membrane to continue cardiolipin synthesis. Fourth, magnesium-dependent phosphatidate cytidylyltransferase catalyzes the conversion of PA into CDP-diacylglycerol. Fifth, CDP-diacylglycerol--glycerol-3-phosphate 3-phosphatidyltransferase synthesizes phosphatidylglycerophosphate (PGP). Sixth, phosphatidylglycerophosphatase and protein-tyrosine phosphatase dephosphorylates PGP to form phosphatidylglycerol (PG). Last, cardiolipin synthase catalyzes the synthesis of cardiolipin by transferring a phosphatidyl group from a second CDP-diacylglycerol to PG. It requires a divalent metal cation cofactor.

Proteins:
Glycerol-3-phosphate dehydrogenase [NAD(+)], cytoplasmic (Gpd1, P13707); Glycerol-3-phosphate dehydrogenase [NAD(+)], cytoplasmic (Gpd1, Q5DTS5); 1-Acyl-sn-glycerol-3-phosphate acyltransferase epsilon (Agpat5, Q9D1E8); 1-acyl-sn-glycerol-3-phosphate acyltransferase epsilon (Agpat5, Q8CGN6); Phosphatidate cytidylyltransferase 2 (Cds2, Q99L43); Phosphatidate cytidylyltransferase 2 (Cds2, Q6NSU1); CDP-diacylglycerol--glycerol-3-phosphate 3-phosphatidyltransferase, mitochondrial (Pgs1, Q8BHF7); CDP-diacylglycerol--glycerol-3-phosphate 3-phosphatidyltransferase, mitochondrial (Pgs1, Q8R4R7); Phosphatidylglycerophosphatase and protein-tyrosine phosphatase 1 (Ptpmt1, Q66GT5); Phosphatidylglycerophosphatase and protein-tyrosine phosphatase 1 (Ptpmt1, Q9D622); Glycerol-3-phosphate acyltransferase; Cardiolipin synthase

Genes in the diagram:
Gpam, Crls1

Metabolites:
CDP-DG(18:0/22:0); CDP-DG(i-16:0/i-16:0); Coenzyme A; Cytidine monophosphate; Cytidine triphosphate; Dihydroxyacetone phosphate; Glycerol 3-phosphate; Hydrogen Ion; Isohexadecanoyl-CoA; NAD; NADH; PG(16:0/16:0); Phosphate; Pyrophosphate; Water

Reactions among these elements:
1. Dihydroxyacetone phosphate + NADH => Glycerol 3-phosphate + NAD; catalysed by Glycerol-3-phosphate dehydrogenase [NAD(+)], cytoplasmic (Gpd1)